Carbon metabolism - Pseudomonas azotoformans
KEGG pathway pazo01200
Organism: Pseudomonas azotoformans (Prokaryotes > Bacteria > other Gammaproteobacteria > Pseudomonas)
The steps and any description are KEGG's general ones. This genome's genes are matched to them by orthology.
Class: Pathway map

Carbon metabolism is the most basic aspect of life. This map presents an overall view of central carbon metabolism, where the number of carbons is shown for each compound denoted by a circle, excluding a cofactor (CoA, CoM, THF, or THMPT) that is replaced by an asterisk. The map contains carbon utilization pathways of glycolysis (map00010), pentose phosphate pathway (map00030), and citrate cycle (map00020), and six known carbon fixation pathways (map00710 and map00720) as well as some pathways of methane metabolism (map00680). The six carbon fixation pathways are: (1) reductive pentose phosphate cycle (Calvin cycle) in plants and cyanobacteria that perform oxygenic photosynthesis, (2) reductive citrate cycle in photosynthetic green sulfur bacteria and some chemolithoautotrophs, (3) 3-hydroxypropionate bi-cycle in photosynthetic green nonsulfur bacteria, two variants of 4-hydroxybutyrate pathways in Crenarchaeota called (4) hydroxypropionate-hydroxybutyrate cycle and (5) dicarboxylate-hydroxybutyrate cycle, and (6) reductive acetyl-CoA pathway in methanogenic bacteria.

Pentose phosphate pathway (Pentose phosphate cycle) (module M00004, complete in this genome)
1) beta-D-Glucose 6-phosphate => D-Glucono-1,5-lactone 6-phosphate. beta-D-Glucose 6-phosphate + NADP+ <=> D-Glucono-1,5-lactone 6-phosphate + NADPH + H+ (R02736, EC 1.1.1.363, 1.1.1.49). Catalysed by glucose-6-phosphate 1-dehydrogenase: AYR47_20295, AYR47_31070. Alternatively: beta-D-Glucose 6-phosphate + NAD+ <=> D-Glucono-1,5-lactone 6-phosphate + NADH + H+ (R10907, EC 1.1.1.363). Catalysed by glucose-6-phosphate 1-dehydrogenase: AYR47_20295, AYR47_31070.
2) D-Glucono-1,5-lactone 6-phosphate => 6-Phospho-D-gluconate. D-Glucono-1,5-lactone 6-phosphate + H2O <=> 6-Phospho-D-gluconate (R02035, EC 3.1.1.31). Catalysed by 6-phosphogluconolactonase: AYR47_31065; 6-phosphogluconolactonase: AYR47_24055.
3) 6-Phospho-D-gluconate => D-Ribulose 5-phosphate. 6-Phospho-D-gluconate + NADP+ <=> D-Ribulose 5-phosphate + CO2 + NADPH + H+ (R01528, EC 1.1.1.44). Catalysed by 6-phosphogluconate dehydrogenase: AYR47_20290. Alternatively: 6-Phospho-D-gluconate + NAD+ <=> D-Ribulose 5-phosphate + CO2 + NADH + H+ (R10221, EC 1.1.1.343). Catalysed by 6-phosphogluconate dehydrogenase: AYR47_20290.
4) D-Ribulose 5-phosphate <=> D-Xylulose 5-phosphate (R01529, EC 5.1.3.1). Catalysed by ribulose-phosphate 3-epimerase: AYR47_03995.
5) From the product of step 3: D-Ribulose 5-phosphate <=> D-Ribose 5-phosphate. D-Ribose 5-phosphate <=> D-Ribulose 5-phosphate (R01056, EC 5.3.1.6). Catalysed by ribose 5-phosphate isomerase A: AYR47_05305; ribose 5-phosphate isomerase B: AYR47_18475.
6) D-Ribose 5-phosphate + D-Xylulose 5-phosphate <=> Sedoheptulose 7-phosphate + D-Glyceraldehyde 3-phosphate. Sedoheptulose 7-phosphate + D-Glyceraldehyde 3-phosphate <=> D-Ribose 5-phosphate + D-Xylulose 5-phosphate (R01641, EC 2.2.1.1). Catalysed by transketolase: AYR47_04705, AYR47_15505, AYR47_24455.
7) Sedoheptulose 7-phosphate + D-Glyceraldehyde 3-phosphate <=> D-Erythrose 4-phosphate + D-Fructose 6-phosphate (R08575, EC 2.2.1.2). Catalysed by transaldolase: AYR47_15180, AYR47_17150.
8) D-Erythrose 4-phosphate + D-Xylulose 5-phosphate <=> D-Fructose 6-phosphate + D-Glyceraldehyde 3-phosphate. D-Fructose 6-phosphate + D-Glyceraldehyde 3-phosphate <=> D-Erythrose 4-phosphate + D-Xylulose 5-phosphate (R01067, EC 2.2.1.1). Catalysed by transketolase: AYR47_04705, AYR47_15505, AYR47_24455.
9) D-Fructose 6-phosphate <=> alpha-D-Glucose 6-phosphate. alpha-D-Glucose 6-phosphate <=> D-Fructose 6-phosphate (R13199, EC 5.3.1.9). Catalysed by glucose-6-phosphate isomerase: AYR47_02110.
10) alpha-D-Glucose 6-phosphate <=> beta-D-Glucose 6-phosphate (R02739, EC 5.3.1.9). Catalysed by glucose-6-phosphate isomerase: AYR47_02110.

Citrate cycle (TCA cycle, Krebs cycle) (module M00009, complete in this genome)
1) Acetyl-CoA + Oxaloacetate <=> Citrate. Citrate + CoA <=> Acetyl-CoA + H2O + Oxaloacetate (R00351, EC 2.3.3.1, 2.3.3.5). Catalysed by citrate synthase: gltA (AYR47_16230); 2-methylcitrate synthase: AYR47_29940.
2) Citrate => Isocitrate. Citrate <=> cis-Aconitate + H2O (R01325, EC 4.2.1.3). Catalysed by aconitate hydratase: AYR47_14975, AYR47_19940. Then: Isocitrate <=> cis-Aconitate + H2O (R01900, EC 4.2.1.3). Catalysed by aconitate hydratase: AYR47_14975, AYR47_19940. Alternatively: Citrate <=> Isocitrate (R01324, EC 4.2.1.3). Catalysed by aconitate hydratase: AYR47_14975, AYR47_19940.
3) Isocitrate => 2-Oxoglutarate. Isocitrate + NADP+ <=> Oxalosuccinate + NADPH + H+ (R01899, EC 1.1.1.42). Catalysed by isocitrate dehydrogenase: AYR47_25565, AYR47_25570. Then: Oxalosuccinate <=> 2-Oxoglutarate + CO2 (R00268, EC 1.1.1.42). Catalysed by isocitrate dehydrogenase: AYR47_25565, AYR47_25570. Alternatively: Isocitrate + NADP+ <=> 2-Oxoglutarate + CO2 + NADPH + H+ (R00267, EC 1.1.1.42). Catalysed by isocitrate dehydrogenase: AYR47_25565, AYR47_25570.
4) 2-Oxoglutarate + Enzyme N6-(lipoyl)lysine => [Dihydrolipoyllysine-residue succinyltransferase] S-succinyldihydrolipoyllysine. 2-Oxoglutarate + Thiamin diphosphate <=> 3-Carboxy-1-hydroxypropyl-ThPP + CO2 (R00621, EC 1.2.4.2). Catalysed by 2-oxoglutarate dehydrogenase E1 component: AYR47_16255. Then: 3-Carboxy-1-hydroxypropyl-ThPP + Enzyme N6-(lipoyl)lysine <=> [Dihydrolipoyllysine-residue succinyltransferase] S-succinyldihydrolipoyllysine + Thiamin diphosphate (R03316, EC 1.2.4.2). Catalysed by 2-oxoglutarate dehydrogenase E1 component: AYR47_16255. Alternatively: 2-Oxoglutarate + Enzyme N6-(lipoyl)lysine <=> [Dihydrolipoyllysine-residue succinyltransferase] S-succinyldihydrolipoyllysine + CO2 (R01700, EC 1.2.4.2). Catalysed by 2-oxoglutarate dehydrogenase E1 component: AYR47_16255.
5) [Dihydrolipoyllysine-residue succinyltransferase] S-succinyldihydrolipoyllysine => Succinyl-CoA + Enzyme N6-(dihydrolipoyl)lysine. Succinyl-CoA + Enzyme N6-(dihydrolipoyl)lysine <=> CoA + [Dihydrolipoyllysine-residue succinyltransferase] S-succinyldihydrolipoyllysine (R02570, EC 2.3.1.61). Catalysed by 2-oxoglutarate dehydrogenase E2 component (dihydrolipoamide succinyltransferase): AYR47_16260.
6) Enzyme N6-(dihydrolipoyl)lysine => Enzyme N6-(lipoyl)lysine. Enzyme N6-(dihydrolipoyl)lysine + NAD+ <=> Enzyme N6-(lipoyl)lysine + NADH + H+ (R07618, EC 1.8.1.4). Catalysed by dihydrolipoyl dehydrogenase: AYR47_16265, AYR47_17580.
7) Succinyl-CoA <=> Succinate. ATP + Succinate + CoA <=> ADP + Orthophosphate + Succinyl-CoA (R00405, EC 6.2.1.5). Catalysed by succinyl-CoA synthetase alpha subunit: AYR47_16275; succinyl-CoA synthetase beta subunit: sucC (AYR47_16270).
8) Succinate <=> Fumarate. Quinone + Succinate <=> Hydroquinone + Fumarate (R02164, EC 1.3.5.1). Catalysed by succinate dehydrogenase flavoprotein subunit: sdhA (AYR47_16245); succinate dehydrogenase iron-sulfur subunit: sdhB (AYR47_16250); succinate dehydrogenase cytochrome b subunit: AYR47_16235; succinate dehydrogenase membrane anchor subunit: AYR47_16240.
9) Fumarate <=> (S)-Malate. (S)-Malate <=> Fumarate + H2O (R01082, EC 4.2.1.2). Catalysed by fumarate hydratase, class I: AYR47_00675; fumarate hydratase, class II: aspA (AYR47_11680), fumC (AYR47_19150), AYR47_28285.
10) (S)-Malate => Oxaloacetate. (S)-Malate + Quinone <=> Oxaloacetate + Hydroquinone (R00361, EC 1.1.5.4). Catalysed by malate dehydrogenase (quinone): AYR47_11825, AYR47_15205.

Methylcitrate cycle (module M00982, complete in this genome)
1) Oxaloacetate + Propanoyl-CoA <=> 2-Methylcitrate. 2-Methylcitrate + CoA <=> Propanoyl-CoA + Oxaloacetate + H2O (R00931, EC 2.3.3.5). Catalysed by 2-methylcitrate synthase: AYR47_29940.
2) 2-Methylcitrate => 2-Methyl-trans-aconitate. 2-Methylcitrate <=> 2-Methyl-trans-aconitate + H2O (R11263, EC 4.2.1.117). Catalysed by 2-methylcitrate dehydratase (2-methyl-trans-aconitate forming): AYR47_29935.
3) 2-Methyl-trans-aconitate <=> (Z)-But-2-ene-1,2,3-tricarboxylate (R11264, EC 5.3.3.-). Catalysed by 2-methylaconitate isomerase: AYR47_29930.
Alternative to steps 2-3: 2-Methylcitrate => (Z)-But-2-ene-1,2,3-tricarboxylate. 2-Methylcitrate <=> (Z)-But-2-ene-1,2,3-tricarboxylate + H2O (R04424, EC 4.2.1.79). Catalysed by 2-methylcitrate dehydratase: prpD (AYR47_29925).
4) (Z)-But-2-ene-1,2,3-tricarboxylate <=> (2S,3R)-3-Hydroxybutane-1,2,3-tricarboxylate. (2S,3R)-3-Hydroxybutane-1,2,3-tricarboxylate <=> (Z)-But-2-ene-1,2,3-tricarboxylate + H2O (R04425, EC 4.2.1.99). Catalysed by aconitate hydratase A / 2-methylisocitrate dehydratase: AYR47_14975, AYR47_19940.
5) (2S,3R)-3-Hydroxybutane-1,2,3-tricarboxylate <=> Succinate. (2S,3R)-3-Hydroxybutane-1,2,3-tricarboxylate <=> Pyruvate + Succinate (R00409, EC 4.1.3.30). Catalysed by isocitrate/methylisocitrate lyase: AYR47_25615; methylisocitrate lyase: prpB (AYR47_29945).
6) Succinate <=> Fumarate. Reaction R02164 (sdhA, sdhB, AYR47_16235, AYR47_16240), as in step 8 of module M00009.
7) Fumarate <=> (S)-Malate. Reaction R01082 (AYR47_00675, aspA, fumC, AYR47_28285), as in step 9 of module M00009.
8) (S)-Malate => Oxaloacetate. Reaction R00361 (AYR47_11825, AYR47_15205), as in step 10 of module M00009.

Glycolysis, core module involving three-carbon compounds (module M00002, complete in this genome)
1) Glycerone phosphate <=> D-Glyceraldehyde 3-phosphate. D-Glyceraldehyde 3-phosphate <=> Glycerone phosphate (R01015, EC 5.3.1.1). Catalysed by triosephosphate isomerase (TIM): AYR47_02190.
2) D-Glyceraldehyde 3-phosphate <=> 3-Phospho-D-glyceroyl phosphate. D-Glyceraldehyde 3-phosphate + Orthophosphate + NAD+ <=> 3-Phospho-D-glyceroyl phosphate + NADH + H+ (R01061, EC 1.2.1.12). Catalysed by glyceraldehyde 3-phosphate dehydrogenase (phosphorylating): gapA (AYR47_00735), AYR47_15090.
3) 3-Phospho-D-glyceroyl phosphate <=> 3-Phospho-D-glycerate. ATP + 3-Phospho-D-glycerate <=> ADP + 3-Phospho-D-glyceroyl phosphate (R01512, EC 2.7.2.3). Catalysed by phosphoglycerate kinase: AYR47_04695.
4) 3-Phospho-D-glycerate <=> 2-Phospho-D-glycerate. 2-Phospho-D-glycerate <=> 3-Phospho-D-glycerate (R01518, EC 5.4.2.12). Catalysed by 2,3-bisphosphoglycerate-independent phosphoglycerate mutase: AYR47_08820.
5) 2-Phospho-D-glycerate <=> Phosphoenolpyruvate. 2-Phospho-D-glycerate <=> Phosphoenolpyruvate + H2O (R00658, EC 4.2.1.11). Catalysed by enolase 1/2/3: eno (AYR47_13655).
6) Phosphoenolpyruvate => Pyruvate. ATP + Pyruvate <=> ADP + Phosphoenolpyruvate (R00200, EC 2.7.1.40). Catalysed by pyruvate kinase: AYR47_00660, AYR47_16145.

Glycine cleavage system (module M00621, complete in this genome)
1) Glycine + Lipoylprotein <=> [Protein]-S8-aminomethyldihydrolipoyllysine + CO2 (R03425, EC 1.4.4.2). Catalysed by glycine cleavage system P protein (glycine dehydrogenase): AYR47_31320.
2) [Protein]-S8-aminomethyldihydrolipoyllysine + Tetrahydrofolate <=> Dihydrolipoylprotein + 5,10-Methylenetetrahydrofolate + Ammonia (R04125, EC 2.1.2.10). Catalysed by glycine cleavage system T protein (aminomethyltransferase): AYR47_05545, gcvT (AYR47_31330).
3) Dihydrolipoylprotein => Lipoylprotein. Dihydrolipoylprotein + NAD+ <=> Lipoylprotein + NADH + H+ (R03815, EC 1.8.1.4). Catalysed by dihydrolipoyl dehydrogenase: AYR47_16265, AYR47_17580.
4) From the substrate of step 2: Glycine + Tetrahydrofolate => Ammonia + 5,10-Methylenetetrahydrofolate. Glycine + Tetrahydrofolate + NAD+ <=> 5,10-Methylenetetrahydrofolate + Ammonia + CO2 + NADH + H+ (R01221, EC 1.4.1.27). Catalysed by glycine cleavage system P protein (glycine dehydrogenase): AYR47_31320; dihydrolipoyl dehydrogenase: AYR47_16265, AYR47_17580; glycine cleavage system T protein (aminomethyltransferase): AYR47_05545, gcvT; glycine cleavage system H protein: AYR47_05540, AYR47_31315.

Serine biosynthesis, glycerate-3P => serine (module M00020, complete in this genome)
1) 3-Phospho-D-glycerate => 3-Phosphonooxypyruvate. 3-Phospho-D-glycerate + NAD+ <=> 3-Phosphonooxypyruvate + NADH + H+ (R01513, EC 1.1.1.95). Catalysed by D-3-phosphoglycerate dehydrogenase / 2-oxoglutarate reductase: AYR47_05330.
2) 3-Phosphonooxypyruvate => O-Phospho-L-serine. O-Phospho-L-serine + 2-Oxoglutarate <=> 3-Phosphonooxypyruvate + L-Glutamate (R04173, EC 2.6.1.52). Catalysed by phosphoserine aminotransferase: AYR47_15370.
3) O-Phospho-L-serine => L-Serine. O-Phospho-L-serine + H2O <=> L-Serine + Orthophosphate (R00582, EC 3.1.3.3). Catalysed by phosphoserine phosphatase: AYR47_09715; phosphoserine / homoserine phosphotransferase: thrH (AYR47_29975).

Cysteine biosynthesis, serine => cysteine (module M00021, complete in this genome)
1) L-Serine => O-Acetyl-L-serine. L-Serine + Acetyl-CoA <=> O-Acetyl-L-serine + CoA (R00586, EC 2.3.1.30). Catalysed by serine O-acetyltransferase: AYR47_08290, AYR47_29915.
2) O-Acetyl-L-serine + Hydrogen sulfide => L-Cysteine. O-Acetyl-L-serine + Hydrogen sulfide <=> L-Cysteine + Acetate (R00897, EC 2.5.1.47). Catalysed by cysteine synthase: AYR47_13910, AYR47_14965, AYR47_29910.

Reductive pentose phosphate cycle (Calvin cycle) (module M00165, partly present)
1) CO2 + D-Ribulose 1,5-bisphosphate => 3-Phospho-D-glycerate. Reaction R00024. No gene is listed for this step.
2) 3-Phospho-D-glycerate <=> 3-Phospho-D-glyceroyl phosphate. Reaction R01512 (AYR47_04695), as in step 3 of module M00002.
3) 3-Phospho-D-glyceroyl phosphate <=> D-Glyceraldehyde 3-phosphate. Reaction R01061 (gapA, AYR47_15090), as in step 2 of module M00002.
4) D-Glyceraldehyde 3-phosphate <=> Glycerone phosphate. Reaction R01015 (AYR47_02190), as in step 1 of module M00002.
5) D-Glyceraldehyde 3-phosphate + Glycerone phosphate <=> D-Fructose 1,6-bisphosphate. D-Fructose 1,6-bisphosphate <=> Glycerone phosphate + D-Glyceraldehyde 3-phosphate (R01068, EC 4.1.2.13). Catalysed by fructose-bisphosphate aldolase, class II: AYR47_04680.
6) D-Fructose 1,6-bisphosphate => D-Fructose 6-phosphate. D-Fructose 1,6-bisphosphate + H2O <=> D-Fructose 6-phosphate + Orthophosphate (R00762, EC 3.1.3.11). Catalysed by fructose-1,6-bisphosphatase I: AYR47_08905.
7) D-Fructose 6-phosphate + D-Glyceraldehyde 3-phosphate <=> D-Erythrose 4-phosphate + D-Xylulose 5-phosphate. Reaction R01067 (AYR47_04705, AYR47_15505, AYR47_24455), as in step 8 of module M00004.
8) D-Erythrose 4-phosphate + Glycerone phosphate => Sedoheptulose 1,7-bisphosphate. Sedoheptulose 1,7-bisphosphate <=> Glycerone phosphate + D-Erythrose 4-phosphate (R01829, EC 4.1.2.13). Catalysed by fructose-bisphosphate aldolase, class II: AYR47_04680.
9) From the product of step 7: D-Erythrose 4-phosphate + D-Fructose 6-phosphate <=> Sedoheptulose 7-phosphate + D-Glyceraldehyde 3-phosphate. Reaction R08575 (AYR47_15180, AYR47_17150), as in step 7 of module M00004.
10) From the product of step 8: Sedoheptulose 1,7-bisphosphate => Sedoheptulose 7-phosphate. Reaction R01845. No gene is listed for this step.
11) Sedoheptulose 7-phosphate + D-Glyceraldehyde 3-phosphate <=> D-Ribose 5-phosphate + D-Xylulose 5-phosphate. Reaction R01641 (AYR47_04705, AYR47_15505, AYR47_24455), as in step 6 of module M00004.
12) D-Ribose 5-phosphate <=> D-Ribulose 5-phosphate. Reaction R01056 (AYR47_05305, AYR47_18475), as in step 5 of module M00004.
13) From the product of step 11: D-Xylulose 5-phosphate <=> D-Ribulose 5-phosphate. Reaction R01529 (AYR47_03995), as in step 4 of module M00004.
14) D-Ribulose 5-phosphate => D-Ribulose 1,5-bisphosphate. Reaction R01523. No gene is listed for this step.

Formaldehyde assimilation, serine pathway (module M00346, partly present)
1) Glycine => L-Serine. 5,10-Methylenetetrahydrofolate + Glycine + H2O <=> Tetrahydrofolate + L-Serine (R00945, EC 2.1.2.1). Catalysed by glycine hydroxymethyltransferase: glyA (AYR47_02735), glyA (AYR47_04430).
2) L-Serine => Hydroxypyruvate. Reaction R00588. No gene is listed for this step.
3) Hydroxypyruvate => D-Glycerate. D-Glycerate + NAD+ <=> Hydroxypyruvate + NADH + H+ (R01388, EC 1.1.1.29). Catalysed by glycerate dehydrogenase: AYR47_11890, AYR47_18225.
4) D-Glycerate => 2-Phospho-D-glycerate. D-Glycerate + ATP <=> 2-Phospho-D-glycerate + ADP (R08572, EC 2.7.1.165). Catalysed by glycerate 2-kinase: AYR47_16150.
5) 2-Phospho-D-glycerate <=> Phosphoenolpyruvate. Reaction R00658 (eno), as in step 5 of module M00002.
6) Phosphoenolpyruvate => Oxaloacetate. Orthophosphate + Oxaloacetate <=> H2O + Phosphoenolpyruvate + CO2 (R00345, EC 4.1.1.31). Catalysed by phosphoenolpyruvate carboxylase: AYR47_13405.
7) Oxaloacetate <=> (S)-Malate. Reaction R00342. No gene is listed for this step.
8) (S)-Malate => L-Malyl-CoA. Reaction R01256. No gene is listed for this step.
9) L-Malyl-CoA <=> Glyoxylate. Reaction R00473. No gene is listed for this step.
10) Glyoxylate => Glycine. Reaction R00588. No gene is listed for this step.

Glyoxylate cycle (module M00012, partly present)
1) Acetyl-CoA + Oxaloacetate <=> Citrate. Reaction R00351 (gltA, AYR47_29940), as in step 1 of module M00009.
2) Citrate => cis-Aconitate. Reaction R01325 (AYR47_14975, AYR47_19940), as in step 2 of module M00009.
3) cis-Aconitate => Isocitrate. Reaction R01900 (AYR47_14975, AYR47_19940), as in step 2 of module M00009.
4) Isocitrate => Glyoxylate. Isocitrate <=> Succinate + Glyoxylate (R00479, EC 4.1.3.1). Catalysed by isocitrate/methylisocitrate lyase: AYR47_25615.
5) Acetyl-CoA + Glyoxylate <=> (S)-Malate. (S)-Malate + CoA <=> Acetyl-CoA + H2O + Glyoxylate (R00472, EC 2.3.3.9). Catalysed by malate synthase: AYR47_04295.
6) (S)-Malate <=> Oxaloacetate. Reaction R00342. No gene is listed for this step.

Further reactions
Acetyl-CoA => Malonyl-CoA. ATP + Acetyl-CoA + HCO3- <=> ADP + Orthophosphate + Malonyl-CoA (R00742, EC 6.4.1.2). Catalysed by acetyl-CoA carboxylase, biotin carboxylase subunit: AYR47_10270; acetyl-CoA carboxylase carboxyl transferase subunit alpha: AYR47_13635; acetyl-CoA carboxylase carboxyl transferase subunit beta: AYR47_27490; acetyl-CoA carboxylase biotin carboxyl carrier protein: AYR47_10275.
3-Hydroxypropionyl-CoA => Propenoyl-CoA. 3-Hydroxypropionyl-CoA <=> Propenoyl-CoA + H2O (R03045, EC 4.2.1.17). Catalysed by 3-hydroxyacyl-CoA dehydrogenase / enoyl-CoA hydratase / 3-hydroxybutyryl-CoA epimerase: AYR47_30105; 3-hydroxyacyl-CoA dehydrogenase / enoyl-CoA hydratase / 3-hydroxybutyryl-CoA epimerase / enoyl-CoA isomerase: fadB (AYR47_15025).
(S)-Methylmalonyl-CoA => (R)-Methylmalonyl-CoA. (R)-Methylmalonyl-CoA <=> (S)-Methylmalonyl-CoA (R02765, EC 5.1.99.1). Catalysed by methylmalonyl-CoA/ethylmalonyl-CoA epimerase: AYR47_27875.
Crotonoyl-CoA <=> (S)-3-Hydroxybutanoyl-CoA. (S)-3-Hydroxybutanoyl-CoA <=> Crotonoyl-CoA + H2O (R03026, EC 4.2.1.17). Catalysed by 3-hydroxyacyl-CoA dehydrogenase / enoyl-CoA hydratase / 3-hydroxybutyryl-CoA epimerase: AYR47_30105; 3-hydroxyacyl-CoA dehydrogenase / enoyl-CoA hydratase / 3-hydroxybutyryl-CoA epimerase / enoyl-CoA isomerase: fadB.
(S)-3-Hydroxybutanoyl-CoA <=> Acetoacetyl-CoA. (S)-3-Hydroxybutanoyl-CoA + NAD+ <=> Acetoacetyl-CoA + NADH + H+ (R01975, EC 1.1.1.35). Catalysed by 3-hydroxyacyl-CoA dehydrogenase / enoyl-CoA hydratase / 3-hydroxybutyryl-CoA epimerase: AYR47_30105; 3-hydroxyacyl-CoA dehydrogenase / enoyl-CoA hydratase / 3-hydroxybutyryl-CoA epimerase / enoyl-CoA isomerase: fadB.
Acetoacetyl-CoA <=> Acetyl-CoA. 2 Acetyl-CoA <=> CoA + Acetoacetyl-CoA (R00238, EC 2.3.1.9). Catalysed by acetyl-CoA C-acetyltransferase: AYR47_03370, AYR47_10455, AYR47_17715, AYR47_22515, AYR47_24085, AYR47_30110.
Pyruvate => Phosphoenolpyruvate. ATP + Pyruvate + H2O <=> AMP + Phosphoenolpyruvate + Orthophosphate (R00199, EC 2.7.9.2). Catalysed by pyruvate, water dikinase: AYR47_29885.
(R)-3-Hydroxybutanoyl-CoA <=> Crotonoyl-CoA. (R)-3-Hydroxybutanoyl-CoA <=> Crotonoyl-CoA + H2O (R03027, EC 4.2.1.55). Catalysed by 3-hydroxybutyryl-CoA dehydratase: AYR47_31040.
(2S)-Ethylmalonyl-CoA <=> (2R)-Ethylmalonyl-CoA (R09979, EC 5.1.99.1). Catalysed by methylmalonyl-CoA/ethylmalonyl-CoA epimerase: AYR47_27875.
Pyruvate => Oxaloacetate. ATP + Pyruvate + HCO3- <=> ADP + Orthophosphate + Oxaloacetate (R00344, EC 6.4.1.1). Catalysed by pyruvate carboxylase subunit A: AYR47_06520; pyruvate carboxylase subunit B: AYR47_06515.
alpha-D-Glucose => alpha-D-Glucose 6-phosphate. ATP + alpha-D-Glucose <=> ADP + alpha-D-Glucose 6-phosphate (R01786, EC 2.7.1.2). Catalysed by glucokinase: AYR47_00725.
Hydrogen peroxide => Oxygen. 2 Hydrogen peroxide <=> Oxygen + 2 H2O (R00009, EC 1.11.1.6). Catalysed by catalase: AYR47_02770, AYR47_03630, katE (AYR47_07430), AYR47_25770, AYR47_26330.
Acetyl phosphate <=> Acetyl-CoA. Acetyl-CoA + Orthophosphate <=> CoA + Acetyl phosphate (R00230, EC 2.3.1.8). Catalysed by phosphate acetyltransferase: AYR47_11095.
Acetate => Acetyl-CoA. ATP + Acetate + CoA <=> AMP + Diphosphate + Acetyl-CoA (R00235, EC 6.2.1.1). Catalysed by acetyl-CoA synthetase: AYR47_02115, AYR47_18355, AYR47_30625.
10-Formyltetrahydrofolate => 5,10-Methenyltetrahydrofolate. 5,10-Methenyltetrahydrofolate + H2O <=> 10-Formyltetrahydrofolate + H+ (R01655, EC 3.5.4.9). Catalysed by methylenetetrahydrofolate dehydrogenase (NADP+) / methenyltetrahydrofolate cyclohydrolase: AYR47_26515.
5,10-Methenyltetrahydrofolate => 5,10-Methylenetetrahydrofolate. 5,10-Methylenetetrahydrofolate + NADP+ <=> 5,10-Methenyltetrahydrofolate + NADPH (R01220, EC 1.5.1.5). Catalysed by methylenetetrahydrofolate dehydrogenase (NADP+) / methenyltetrahydrofolate cyclohydrolase: AYR47_26515.
5,10-Methylenetetrahydrofolate => 5-Methyltetrahydrofolate. 5-Methyltetrahydrofolate + NAD+ <=> 5,10-Methylenetetrahydrofolate + NADH + H+ (R07168, EC 1.5.1.54). Catalysed by methylenetetrahydrofolate reductase (NADH): AYR47_04775.
Propanoyl-CoA => Propenoyl-CoA. Electron-transferring flavoprotein + Propanoyl-CoA <=> Reduced electron-transferring flavoprotein + Propenoyl-CoA (R04432, EC 1.3.8.1). Catalysed by butyryl-CoA dehydrogenase: AYR47_22510.
3-Oxopropanoate => Acetyl-CoA. 3-Oxopropanoate + CoA + NAD+ <=> Acetyl-CoA + CO2 + NADH + H+ (R00705, EC 1.2.1.18, 1.2.1.27). Catalysed by malonate-semialdehyde dehydrogenase (acetylating) / methylmalonate-semialdehyde dehydrogenase: AYR47_01900, AYR47_10560, AYR47_18400.
3-Oxopropanoate => Acetyl-CoA. 3-Oxopropanoate + CoA + NADP+ <=> Acetyl-CoA + CO2 + NADPH + H+ (R00706, EC 1.2.1.18). Catalysed by malonate-semialdehyde dehydrogenase (acetylating) / methylmalonate-semialdehyde dehydrogenase: AYR47_01900, AYR47_10560, AYR47_18400.
2-Dehydro-3-deoxy-D-gluconate => 2-Dehydro-3-deoxy-6-phospho-D-gluconate. ATP + 2-Dehydro-3-deoxy-D-gluconate <=> ADP + 2-Dehydro-3-deoxy-6-phospho-D-gluconate (R01541, EC 2.7.1.45). Catalysed by 2-dehydro-3-deoxygluconokinase: AYR47_24335.
6-Phospho-D-gluconate => 2-Dehydro-3-deoxy-6-phospho-D-gluconate. 6-Phospho-D-gluconate <=> 2-Dehydro-3-deoxy-6-phospho-D-gluconate + H2O (R02036, EC 4.2.1.12). Catalysed by phosphogluconate dehydratase: AYR47_00730.
Oxaloacetate => Phosphoenolpyruvate. ATP + Oxaloacetate <=> ADP + Phosphoenolpyruvate + CO2 (R00341, EC 4.1.1.49). Catalysed by phosphoenolpyruvate carboxykinase (ATP): AYR47_08400.
(S)-Malate <=> Pyruvate + CO2. (S)-Malate + NADP+ <=> Pyruvate + CO2 + NADPH + H+ (R00216, EC 1.1.1.40). Catalysed by malate dehydrogenase (oxaloacetate-decarboxylating)(NADP+): AYR47_09205.
D-Ribose 5-phosphate <=> 5-Phospho-alpha-D-ribose 1-diphosphate. ATP + D-Ribose 5-phosphate <=> AMP + 5-Phospho-alpha-D-ribose 1-diphosphate (R01049, EC 2.7.6.1). Catalysed by ribose-phosphate pyrophosphokinase: AYR47_10940.
Pyruvate => Acetyl-CoA. Pyruvate + CoA + NAD+ <=> Acetyl-CoA + CO2 + NADH + H+ (R00209, EC 1.2.1.104). Catalysed by pyruvate dehydrogenase E1 component: aceE (AYR47_09490), AYR47_21250, aceE (AYR47_26445); dihydrolipoyl dehydrogenase: AYR47_16265, AYR47_17580; pyruvate dehydrogenase E2 component (dihydrolipoyllysine-residue acetyltransferase): AYR47_09485.
Crotonoyl-CoA => Butanoyl-CoA. Butanoyl-CoA + NAD+ <=> Crotonoyl-CoA + NADH + H+ (R01171, EC 1.3.1.44). Catalysed by enoyl-[acyl-carrier protein] reductase / trans-2-enoyl-CoA reductase (NAD+): AYR47_15255.
Butanoyl-CoA => Crotonoyl-CoA. Butanoyl-CoA + FAD <=> FADH2 + Crotonoyl-CoA (R01175, EC 1.3.8.1). Catalysed by butyryl-CoA dehydrogenase: AYR47_22510.
(S)-3-Hydroxybutanoyl-CoA <=> Acetoacetyl-CoA. (S)-3-Hydroxybutanoyl-CoA + NADP+ <=> Acetoacetyl-CoA + NADPH + H+ (R01976, EC 1.1.1.157). Catalysed by 3-hydroxybutyryl-CoA dehydrogenase: AYR47_28220.
D-Glyceraldehyde 3-phosphate => 3-Phospho-D-glycerate. D-Glyceraldehyde 3-phosphate + NADP+ + H2O <=> 3-Phospho-D-glycerate + NADPH + H+ (R01058, EC 1.2.1.9). Catalysed by glyceraldehyde-3-phosphate dehydrogenase (NADP+): AYR47_26020.
2-Oxoglutarate => Succinyl-CoA. 2-Oxoglutarate + CoA + NAD+ <=> Succinyl-CoA + CO2 + NADH + H+ (R08549, EC 1.2.1.105). Catalysed by 2-oxoglutarate dehydrogenase E1 component: AYR47_16255; dihydrolipoyl dehydrogenase: AYR47_16265, AYR47_17580; 2-oxoglutarate dehydrogenase E2 component (dihydrolipoamide succinyltransferase): AYR47_16260.
alpha-D-Glucose 6-phosphate <=> beta-D-Fructose 6-phosphate (R02740, EC 5.3.1.9). Catalysed by glucose-6-phosphate isomerase: AYR47_02110.
L-Serine => Ammonia + Pyruvate. L-Serine <=> Pyruvate + Ammonia (R00220, EC 4.3.1.17, 4.3.1.19). Catalysed by L-serine dehydratase: AYR47_04555, AYR47_12475, AYR47_31325; threonine dehydratase: AYR47_05300.
Ammonia => Carbamoyl phosphate. ATP + Ammonia + HCO3- <=> ADP + Carbamoyl phosphate + H2O (R00150, EC 2.7.2.2). Catalysed by carbamate kinase: AYR47_31300.
D-Gluconic acid => 6-Phospho-D-gluconate. ATP + D-Gluconic acid <=> ADP + 6-Phospho-D-gluconate (R01737, EC 2.7.1.12). Catalysed by gluconokinase: AYR47_30900.
Formaldehyde => Formate. S-Formylglutathione + H2O <=> Formate + Glutathione (R00527, EC 3.1.2.12). Catalysed by S-formylglutathione hydrolase: AYR47_13680.
Formaldehyde => Formate. Formaldehyde + NAD+ + H2O <=> Formate + NADH + H+ (R00604, EC 1.2.1.46). Catalysed by glutathione-independent formaldehyde dehydrogenase: AYR47_04400.
Formaldehyde => Formate. S-(Hydroxymethyl)glutathione + NAD+ <=> S-Formylglutathione + NADH + H+ (R06983, EC 1.1.1.284). Catalysed by S-(hydroxymethyl)glutathione dehydrogenase / alcohol dehydrogenase: AYR47_13675.
Formaldehyde => 5,10-Methylenetetrahydromethanopterin. 5,6,7,8-Tetrahydromethanopterin + Formaldehyde <=> 5,10-Methylenetetrahydromethanopterin + H2O (R08058, EC 4.2.1.147). Catalysed by 5,6,7,8-tetrahydromethanopterin hydro-lyase: AYR47_21265.
Formamide => Formate + Ammonia. Formamide + H2O <=> Formate + Ammonia (R00524, EC 3.5.1.49). Catalysed by formamidase: AYR47_12445.
Links beta-D-Glucose and D-Glucono-1,5-lactone. beta-D-Glucose + NAD+ <=> D-Glucono-1,5-lactone + NADH + H+ (R01520, EC 1.1.1.47). Catalysed by glucose 1-dehydrogenase: AYR47_17140.
Links beta-D-Glucose and D-Glucono-1,5-lactone. beta-D-Glucose + NADP+ <=> D-Glucono-1,5-lactone + NADPH + H+ (R01521, EC 1.1.1.47). Catalysed by glucose 1-dehydrogenase: AYR47_17140.

Modules complete in this genome
Serine biosynthesis, glycerate-3P => serine (M00020)
Cysteine biosynthesis, serine => cysteine (M00021)
Citrate cycle, first carbon oxidation, oxaloacetate => 2-oxoglutarate (M00010)
Citrate cycle, second carbon oxidation, 2-oxoglutarate => oxaloacetate (M00011)
Glycolysis, core module involving three-carbon compounds (M00002)
Pentose phosphate pathway (Pentose phosphate cycle) (M00004)
PRPP biosynthesis, ribose-5P => PRPP (M00005)
Pentose phosphate pathway, oxidative phase, glucose-6P => ribulose-5P (M00006)
Pentose phosphate pathway, non-oxidative phase, fructose-6P => ribose-5P (M00007)
Citrate cycle (TCA cycle, Krebs cycle) (M00009)
Glycine cleavage system (M00621)
Pyruvate oxidation, pyruvate => acetyl-CoA (M00307)
Methylcitrate cycle (M00982)
